Fatty acid synthesis in Eggerthella lenta (part 1 of 2)
Subsystem of Eggerthella_lenta_ATCC_25559 (turnbaughlab/2022_Elenta_metabolicReconstructions), a genome-scale metabolic model of Eggerthella lenta. It holds 112 reactions and 30 genes.

1. 10-methyl-undecanoyl-ACPmalonyl-[acyl-carrier-protein] C-acyltransferase (decarboxylating) (3OAS10M11)
   10-methyl-undecanoyl-ACP + H+ + Malonyl-[acyl-carrier protein] → 12-methyl-3-oxo-tridecanoyl-ACP + acyl carrier protein + CO2  (cytosol)
   Genes: (Eggerthella_lenta_ATCC25559.CDS.1661_CDS or Eggerthella_lenta_ATCC25559.CDS.1661) and (Eggerthella_lenta_ATCC25559.CDS.2264 or Eggerthella_lenta_ATCC25559.CDS.2264_CDS)

2. 12-methyl-3-oxo-tridecanoyl-ACPNADP+ oxidoreductase (3OAR12M13)
   12-methyl-3-oxo-tridecanoyl-ACP + H+ + NADPH ⇌ 12-methyl-3-hydroxy-tridecanoyl-ACP + NADP+  (cytosol)
   Genes: Eggerthella_lenta_ATCC25559.CDS.1662_CDS or Eggerthella_lenta_ATCC25559.CDS.1662 or Eggerthella_lenta_ATCC25559.CDS.1974 or Eggerthella_lenta_ATCC25559.CDS.2738 or Eggerthella_lenta_ATCC25559.CDS.1974_CDS or Eggerthella_lenta_ATCC25559.CDS.2738_CDS

3. 3-oxoacyl-[acyl-carrier-protein] synthase (n-C16:0) (3OAS160), EC 2.3.1.86
   H+ + Malonyl-[acyl-carrier protein] + Myristoyl-ACP (n-C14:0ACP) ⇌ 3-Oxohexadecanoyl-[acyl-carrier protein] + acyl carrier protein + CO2  (cytosol)
   Genes: g.1738.peg.913

4. 3-oxoacyl-[acyl-carrier-protein] reductase (n-C16:0) (3OAR160), EC 1.1.1.100, 2.3.1.-, 2.3.1.85
   3-Oxohexadecanoyl-[acyl-carrier protein] + H+ + NADPH ⇌ R-3-hydroxypalmitoyl-[acyl-carrier protein] + NADP+  (cytosol)
   Genes: Eggerthella_lenta_ATCC25559.CDS.2738_CDS or Eggerthella_lenta_ATCC25559.CDS.2738 or Eggerthella_lenta_ATCC25559.CDS.1974_CDS or Eggerthella_lenta_ATCC25559.CDS.1662 or Eggerthella_lenta_ATCC25559.CDS.1974 or Eggerthella_lenta_ATCC25559.CDS.1662_CDS

5. 3-hydroxyacyl-[acyl-carrier-protein] dehydratase (n-C16:0) (3HAD160), EC 2.3.1.-, 2.3.1.85, 2.3.1.86
   R-3-hydroxypalmitoyl-[acyl-carrier protein] ⇌ H2O + Trans-Hexadec-2-enoyl-[acyl-carrier protein]  (cytosol)

6. Enoyl-[acyl-carrier-protein] reductase (NADH) (n-C16:0) (EAR160x), EC 1.3.1.9
   H+ + NADH + Trans-Hexadec-2-enoyl-[acyl-carrier protein] ⇌ NAD+ + Palmitoyl-ACP (n-C16:0ACP)  (cytosol)

7. 3-oxoacyl-[acyl-carrier-protein] synthase (n-C18:0) (3OAS180), EC 2.3.1.41
   H+ + Malonyl-[acyl-carrier protein] + Palmitoyl-ACP (n-C16:0ACP) → 3-Oxooctadecanoyl-[acyl-carrier protein] + acyl carrier protein + CO2  (cytosol)
   Genes: (Eggerthella_lenta_ATCC25559.CDS.2264 or Eggerthella_lenta_ATCC25559.CDS.2264_CDS) and (Eggerthella_lenta_ATCC25559.CDS.1661 or Eggerthella_lenta_ATCC25559.CDS.1661_CDS)

8. 3-oxoacyl-[acyl-carrier-protein] reductase (n-C18:0) (3OAR180), EC 1.1.1.100
   3-Oxooctadecanoyl-[acyl-carrier protein] + H+ + NADPH ⇌ (R)-3-Hydroxyoctadecanoyl-[acyl-carrier protein] + NADP+  (cytosol)
   Genes: Eggerthella_lenta_ATCC25559.CDS.2738_CDS or Eggerthella_lenta_ATCC25559.CDS.1974_CDS or Eggerthella_lenta_ATCC25559.CDS.2738 or Eggerthella_lenta_ATCC25559.CDS.1974 or Eggerthella_lenta_ATCC25559.CDS.1662 or Eggerthella_lenta_ATCC25559.CDS.1662_CDS

9. 3-hydroxyacyl-[acyl-carrier-protein] dehydratase (n-C18:0) (3HAD180), EC 2.3.1.-, 4.2.1.-, 4.2.1.61
   (R)-3-Hydroxyoctadecanoyl-[acyl-carrier protein] ⇌ H2O + Trans-octadec-2-enoyl-[acyl-carrier protein]  (cytosol)
   Genes: g.1738.peg.2493

10. Enoyl-[acyl-carrier-protein] reductase (NADH) (n-C18:0) (EAR180x), EC 1.3.1.9
   H+ + NADH + Trans-octadec-2-enoyl-[acyl-carrier protein] ⇌ NAD+ + Octadecanoyl-ACP (n-C18:0ACP)  (cytosol)

11. 12-methyl-tridecanoyl-ACPmalonyl-[acyl-carrier-protein] C-acyltransferase (decarboxylating) (3OAS12M13)
   12-methyl-tridecanoyl-ACP + H+ + Malonyl-[acyl-carrier protein] → 14-methyl-3-oxo-pentadecanoyl-ACP + acyl carrier protein + CO2  (cytosol)
   Genes: (Eggerthella_lenta_ATCC25559.CDS.1661 or Eggerthella_lenta_ATCC25559.CDS.1661_CDS) and (Eggerthella_lenta_ATCC25559.CDS.2264_CDS or Eggerthella_lenta_ATCC25559.CDS.2264)

12. 14-methyl-3-oxo-pentadecanoyl-ACPNADP+ oxidoreductase (3OAR14M15)
   14-methyl-3-oxo-pentadecanoyl-ACP + H+ + NADPH ⇌ 14-methyl-3-hydroxy-pentadecanoyl-ACP + NADP+  (cytosol)
   Genes: Eggerthella_lenta_ATCC25559.CDS.1662_CDS or Eggerthella_lenta_ATCC25559.CDS.1662 or Eggerthella_lenta_ATCC25559.CDS.1974 or Eggerthella_lenta_ATCC25559.CDS.1974_CDS or Eggerthella_lenta_ATCC25559.CDS.2738 or Eggerthella_lenta_ATCC25559.CDS.2738_CDS

13. 2-methylpropionyl-ACPmalonyl-[acyl-carrier-protein] C-acyltransferase (decarboxylating) (3OAS2M3)
   2-methylpropionyl-ACP,isobutyryl-ACP + H+ + Malonyl-[acyl-carrier protein] → 4-methyl-3-oxo-pentanoyl-ACP + acyl carrier protein + CO2  (cytosol)
   Genes: (Eggerthella_lenta_ATCC25559.CDS.1661 or Eggerthella_lenta_ATCC25559.CDS.1661_CDS) and (Eggerthella_lenta_ATCC25559.CDS.2264 or Eggerthella_lenta_ATCC25559.CDS.2264_CDS)

14. 4-methyl-3-oxo-pentanoyl-ACPNADP+ oxidoreductase (3OAR4M5)
   4-methyl-3-oxo-pentanoyl-ACP + H+ + NADPH ⇌ 4-methyl-3-hydroxy-pentanoyl-ACP + NADP+  (cytosol)
   Genes: Eggerthella_lenta_ATCC25559.CDS.1974_CDS or Eggerthella_lenta_ATCC25559.CDS.2738 or Eggerthella_lenta_ATCC25559.CDS.2738_CDS or Eggerthella_lenta_ATCC25559.CDS.1662_CDS or Eggerthella_lenta_ATCC25559.CDS.1662 or Eggerthella_lenta_ATCC25559.CDS.1974

15. 3-methylbutanoyl-ACPmalonyl-[acyl-carrier-protein] C-acyltransferase (decarboxylating) (3OAS3M4)
   3-methylbutanoyl-ACP,isovaleryl-ACP + H+ + Malonyl-[acyl-carrier protein] → 5-methyl-3-oxo-hexanoyl-ACP + acyl carrier protein + CO2  (cytosol)
   Genes: (Eggerthella_lenta_ATCC25559.CDS.1661 or Eggerthella_lenta_ATCC25559.CDS.1661_CDS) and (Eggerthella_lenta_ATCC25559.CDS.2264_CDS or Eggerthella_lenta_ATCC25559.CDS.2264)

16. 5-methyl-3-oxo-hexanoyl-ACPNADP+ oxidoreductase (3OAR5M6)
   5-methyl-3-oxo-hexanoyl-ACP + H+ + NADPH ⇌ 5-methyl-3-hydroxy-hexanoyl-ACP + NADP+  (cytosol)
   Genes: Eggerthella_lenta_ATCC25559.CDS.1662_CDS or Eggerthella_lenta_ATCC25559.CDS.1974 or Eggerthella_lenta_ATCC25559.CDS.1662 or Eggerthella_lenta_ATCC25559.CDS.1974_CDS or Eggerthella_lenta_ATCC25559.CDS.2738 or Eggerthella_lenta_ATCC25559.CDS.2738_CDS

17. 5-methyl-3-hydroxy-hexanoyl-ACP hydro-lyase (3HAD5M6)
   5-methyl-3-hydroxy-hexanoyl-ACP → 5-methyl-trans-hex-2-enoyl-ACP + H2O  (cytosol)

18. 5mthex2eACP[c][e]:nad[c]P+ oxidoreductase (A-specific) (EAR5M6)
   5-methyl-trans-hex-2-enoyl-ACP + H+ + NADPH → 5-methyl-hexanoyl-ACP + NADP+  (cytosol)

19. 5-methyl-hexanoyl-ACPmalonyl-[acyl-carrier-protein] C-acyltransferase (decarboxylating) (3OAS5M6)
   5-methyl-hexanoyl-ACP + H+ + Malonyl-[acyl-carrier protein] → 7-methyl-3-oxo-octanoyl-ACP + acyl carrier protein + CO2  (cytosol)
   Genes: (Eggerthella_lenta_ATCC25559.CDS.1661_CDS or Eggerthella_lenta_ATCC25559.CDS.1661) and (Eggerthella_lenta_ATCC25559.CDS.2264_CDS or Eggerthella_lenta_ATCC25559.CDS.2264)

20. 7-methyl-3-oxo-octanoyl-ACPNADP+ oxidoreductase (3OAR7M8)
   7-methyl-3-oxo-octanoyl-ACP + H+ + NADPH ⇌ 7-methyl-3-hydroxy-octanoyl-ACP + NADP+  (cytosol)
   Genes: Eggerthella_lenta_ATCC25559.CDS.1974 or Eggerthella_lenta_ATCC25559.CDS.1662 or Eggerthella_lenta_ATCC25559.CDS.1662_CDS or Eggerthella_lenta_ATCC25559.CDS.2738_CDS or Eggerthella_lenta_ATCC25559.CDS.2738 or Eggerthella_lenta_ATCC25559.CDS.1974_CDS

21. 7-methyl-3-hydroxy-octanoyl-ACP hydro-lyase (3HAD7M8)
   7-methyl-3-hydroxy-octanoyl-ACP → 7-methyl-trans-oct-2-enoyl-ACP + H2O  (cytosol)

22. 7-methyl-trans-oct-2-enoyl-ACPNAD+ oxidoreductase (A-specific) (EAR7M8x)
   7-methyl-trans-oct-2-enoyl-ACP + H+ + NADH → 7-methyl-octanoyl-ACP + NAD+  (cytosol)

23. 7-methyl-octanoyl-ACPmalonyl-[acyl-carrier-protein] C-acyltransferase (decarboxylating) (3OAS7M8)
   7-methyl-octanoyl-ACP + H+ + Malonyl-[acyl-carrier protein] → 9-methyl-3-oxo-decanoyl-ACP + acyl carrier protein + CO2  (cytosol)
   Genes: (Eggerthella_lenta_ATCC25559.CDS.1661 or Eggerthella_lenta_ATCC25559.CDS.1661_CDS) and (Eggerthella_lenta_ATCC25559.CDS.2264_CDS or Eggerthella_lenta_ATCC25559.CDS.2264)

24. 9-methyl-3-oxo-decanoyl-ACPNADP+ oxidoreductase (3OAR9M10)
   9-methyl-3-oxo-decanoyl-ACP + H+ + NADPH ⇌ 9-methyl-3-hydroxy-decanoyl-ACP + NADP+  (cytosol)
   Genes: Eggerthella_lenta_ATCC25559.CDS.1974 or Eggerthella_lenta_ATCC25559.CDS.1662 or Eggerthella_lenta_ATCC25559.CDS.1662_CDS or Eggerthella_lenta_ATCC25559.CDS.2738_CDS or Eggerthella_lenta_ATCC25559.CDS.2738 or Eggerthella_lenta_ATCC25559.CDS.1974_CDS

25. 9-methyl-3-hydroxy-decanoyl-ACP hydro-lyase (3HAD9M10)
   9-methyl-3-hydroxy-decanoyl-ACP → 9-methyl-trans-dec-2-enoyl-ACP + H2O  (cytosol)

26. 9-methyl-trans-dec-2-enoyl-ACPNAD+ oxidoreductase (A-specific) (EAR9M10x)
   9-methyl-trans-dec-2-enoyl-ACP + H+ + NADH → 9-methyl-decanoyl-ACP + NAD+  (cytosol)

27. 9-methyl-decanoyl-ACPmalonyl-[acyl-carrier-protein] C-acyltransferase (decarboxylating) (3OAS9M10)
   9-methyl-decanoyl-ACP + H+ + Malonyl-[acyl-carrier protein] → 11-methyl-3-oxo-dodecanoyl-ACP + acyl carrier protein + CO2  (cytosol)
   Genes: (Eggerthella_lenta_ATCC25559.CDS.2264_CDS or Eggerthella_lenta_ATCC25559.CDS.2264) and (Eggerthella_lenta_ATCC25559.CDS.1661 or Eggerthella_lenta_ATCC25559.CDS.1661_CDS)

28. 11-methyl-3-oxo-dodecanoyl-ACPNADP+ oxidoreductase (3OAR11M12)
   11-methyl-3-oxo-dodecanoyl-ACP + H+ + NADPH ⇌ 11-methyl-3-hydroxy-dodecanoyl-ACP + NADP+  (cytosol)
   Genes: Eggerthella_lenta_ATCC25559.CDS.2738_CDS or Eggerthella_lenta_ATCC25559.CDS.1974_CDS or Eggerthella_lenta_ATCC25559.CDS.2738 or Eggerthella_lenta_ATCC25559.CDS.1974 or Eggerthella_lenta_ATCC25559.CDS.1662 or Eggerthella_lenta_ATCC25559.CDS.1662_CDS

29. 11-methyl-3-hydroxy-dodecanoyl-ACP hydro-lyase (3HAD11M12)
   11-methyl-3-hydroxy-dodecanoyl-ACP → 11-methyl-trans-dodec-2-enoyl-ACP + H2O  (cytosol)

30. 11-methyl-trans-dodec-2-enoyl-ACPNAD+ oxidoreductase (A-specific) (EAR11M12x)
   11-methyl-trans-dodec-2-enoyl-ACP + H+ + NADH → 11-methyl-dodecanoyl-ACP + NAD+  (cytosol)

31. 11-methyl-dodecanoyl-ACPmalonyl-[acyl-carrier-protein] C-acyltransferase (decarboxylating) (3OAS11M12)
   11-methyl-dodecanoyl-ACP + H+ + Malonyl-[acyl-carrier protein] → 13-methyl-3-oxo-tetra-decanoyl-ACP + acyl carrier protein + CO2  (cytosol)
   Genes: (Eggerthella_lenta_ATCC25559.CDS.1661 or Eggerthella_lenta_ATCC25559.CDS.1661_CDS) and (Eggerthella_lenta_ATCC25559.CDS.2264 or Eggerthella_lenta_ATCC25559.CDS.2264_CDS)

32. 13-methyl-3-oxo-tetra-decanoyl-ACPNADP+ oxidoreductase (3OAR13M14)
   13-methyl-3-oxo-tetra-decanoyl-ACP + H+ + NADPH ⇌ 13-methyl-3-hydroxy-tetra-decanoyl-ACP + NADP+  (cytosol)
   Genes: Eggerthella_lenta_ATCC25559.CDS.1974 or Eggerthella_lenta_ATCC25559.CDS.1662 or Eggerthella_lenta_ATCC25559.CDS.1662_CDS or Eggerthella_lenta_ATCC25559.CDS.2738_CDS or Eggerthella_lenta_ATCC25559.CDS.2738 or Eggerthella_lenta_ATCC25559.CDS.1974_CDS

33. 13-methyl-3-hydroxy-tetra-decanoyl-ACP hydro-lyase (3HAD13M14)
   13-methyl-3-hydroxy-tetra-decanoyl-ACP → 13-methyl-trans-tetra-dec-2-enoyl-ACP + H2O  (cytosol)

34. 13-methyl-trans-tetra-dec-2-enoyl-ACPNAD+ oxidoreductase (A-specific) (EAR13M14x)
   13-methyl-trans-tetra-dec-2-enoyl-ACP + H+ + NADH → 13-methyl-tetra-decanoyl-ACP + NAD+  (cytosol)

35. 13-methyl-tetra-decanoyl-ACPmalonyl-[acyl-carrier-protein] C-acyltransferase (decarboxylating) (3OAS13M14)
   13-methyl-tetra-decanoyl-ACP + H+ + Malonyl-[acyl-carrier protein] → 15-methyl-3-oxo-hexa-decanoyl-ACP + acyl carrier protein + CO2  (cytosol)
   Genes: (Eggerthella_lenta_ATCC25559.CDS.2264 or Eggerthella_lenta_ATCC25559.CDS.2264_CDS) and (Eggerthella_lenta_ATCC25559.CDS.1661 or Eggerthella_lenta_ATCC25559.CDS.1661_CDS)

36. 15-methyl-3-oxo-hexa-decanoyl-ACPNADP+ oxidoreductase (3OAR15M16)
   15-methyl-3-oxo-hexa-decanoyl-ACP + H+ + NADPH ⇌ 15-methyl-3-hydroxy-hexa-decanoyl-ACP + NADP+  (cytosol)
   Genes: Eggerthella_lenta_ATCC25559.CDS.1974_CDS or Eggerthella_lenta_ATCC25559.CDS.2738 or Eggerthella_lenta_ATCC25559.CDS.2738_CDS or Eggerthella_lenta_ATCC25559.CDS.1662_CDS or Eggerthella_lenta_ATCC25559.CDS.1974 or Eggerthella_lenta_ATCC25559.CDS.1662

37. 15-methyl-3-hydroxy-hexa-decanoyl-ACP hydro-lyase (3HAD15M16)
   15-methyl-3-hydroxy-hexa-decanoyl-ACP → 15-methyl-trans-hexa-dec-2-enoyl-ACP + H2O  (cytosol)

38. 15-methyl-trans-hexa-dec-2-enoyl-ACPNAD+ oxidoreductase (A-specific) (EAR15M16x)
   15-methyl-trans-hexa-dec-2-enoyl-ACP + H+ + NADH → 15-methyl-hexa-decanoyl-ACP + NAD+  (cytosol)

39. 4-methyl-3-oxo-hexanoyl-ACPmalonyl-[acyl-carrier-protein] C-acyltransferase (decarboxylating) (3OAS4M3O6)
   2-methylbutanoyl-ACP,2-methylbutyryl-ACP + H+ + Malonyl-[acyl-carrier protein] → 4-methyl-3-oxo-hexanoyl-ACP + acyl carrier protein + CO2  (cytosol)
   Genes: (Eggerthella_lenta_ATCC25559.CDS.1661_CDS or Eggerthella_lenta_ATCC25559.CDS.1661) and (Eggerthella_lenta_ATCC25559.CDS.2264 or Eggerthella_lenta_ATCC25559.CDS.2264_CDS)

40. 4-methyl-3-oxo-hexanoyl-ACPNADP+ oxidoreductase (3OAR4M6)
   4-methyl-3-oxo-hexanoyl-ACP + H+ + NADPH ⇌ 4-methyl-3-hydroxy-hexanoyl-ACP + NADP+  (cytosol)
   Genes: Eggerthella_lenta_ATCC25559.CDS.2738_CDS or Eggerthella_lenta_ATCC25559.CDS.1974_CDS or Eggerthella_lenta_ATCC25559.CDS.2738 or Eggerthella_lenta_ATCC25559.CDS.1974 or Eggerthella_lenta_ATCC25559.CDS.1662 or Eggerthella_lenta_ATCC25559.CDS.1662_CDS

41. 4-methyl-3-hydroxy-hexanoyl-ACP hydro-lyase (3HAD4M6)
   4-methyl-3-hydroxy-hexanoyl-ACP → 4-methyl-trans-hex-2-enoyl-ACP + H2O  (cytosol)

42. 4-methyl-trans-hex-2-enoyl-ACPNAD+ oxidoreductase (A-specific) (EAR4M6x)
   4-methyl-trans-hex-2-enoyl-ACP + H+ + NADH → 4-methyl-hexanoyl-ACP + NAD+  (cytosol)

43. 4-methyl-hexanoyl-ACPmalonyl-[acyl-carrier-protein] C-acyltransferase (decarboxylating) (3OAS4M6)
   4-methyl-hexanoyl-ACP + H+ + Malonyl-[acyl-carrier protein] → 6-methyl-3-oxo-octanoyl-ACP + acyl carrier protein + CO2  (cytosol)
   Genes: (Eggerthella_lenta_ATCC25559.CDS.1661 or Eggerthella_lenta_ATCC25559.CDS.1661_CDS) and (Eggerthella_lenta_ATCC25559.CDS.2264_CDS or Eggerthella_lenta_ATCC25559.CDS.2264)

44. 6-methyl-3-oxo-octanoyl-ACPNADP+ oxidoreductase (3OAR6M8)
   6-methyl-3-oxo-octanoyl-ACP + H+ + NADPH ⇌ 6-methyl-3-hydroxy-octanoyl-ACP + NADP+  (cytosol)
   Genes: Eggerthella_lenta_ATCC25559.CDS.1974 or Eggerthella_lenta_ATCC25559.CDS.1662 or Eggerthella_lenta_ATCC25559.CDS.1662_CDS or Eggerthella_lenta_ATCC25559.CDS.2738_CDS or Eggerthella_lenta_ATCC25559.CDS.2738 or Eggerthella_lenta_ATCC25559.CDS.1974_CDS

45. 6-methyl-3-hydroxy-octanoyl-ACP hydro-lyase (3HAD6M8)
   6-methyl-3-hydroxy-octanoyl-ACP → 6-methyl-trans-oct-2-enoyl-ACP + H2O  (cytosol)

46. 6-methyl-trans-oct-2-enoyl-ACPNAD+ oxidoreductase (A-specific) (EAR6M8x)
   6-methyl-trans-oct-2-enoyl-ACP + H+ + NADH → 6-methyl-octanoyl-ACP + NAD+  (cytosol)

47. 6-methyl-octanoyl-ACPmalonyl-[acyl-carrier-protein] C-acyltransferase (decarboxylating) (3OAS6M8)
   6-methyl-octanoyl-ACP + H+ + Malonyl-[acyl-carrier protein] → 8-methyl-3-oxo-decanoyl-ACP + acyl carrier protein + CO2  (cytosol)
   Genes: (Eggerthella_lenta_ATCC25559.CDS.1661 or Eggerthella_lenta_ATCC25559.CDS.1661_CDS) and (Eggerthella_lenta_ATCC25559.CDS.2264_CDS or Eggerthella_lenta_ATCC25559.CDS.2264)

48. 8-methyl-3-oxo-decanoyl-ACPNADP+ oxidoreductase (3OAR8M10)
   8-methyl-3-oxo-decanoyl-ACP + H+ + NADPH ⇌ 8-methyl-3-hydroxy-decanoyl-ACP + NADP+  (cytosol)
   Genes: Eggerthella_lenta_ATCC25559.CDS.1662_CDS or Eggerthella_lenta_ATCC25559.CDS.1662 or Eggerthella_lenta_ATCC25559.CDS.1974 or Eggerthella_lenta_ATCC25559.CDS.1974_CDS or Eggerthella_lenta_ATCC25559.CDS.2738 or Eggerthella_lenta_ATCC25559.CDS.2738_CDS

49. 8-methyl-3-hydroxy-decanoyl-ACP hydro-lyase (3HAD8M10)
   8-methyl-3-hydroxy-decanoyl-ACP → 8-methyl-trans-dec-2-enoyl-ACP + H2O  (cytosol)

50. 8-methyl-trans-dec-2-enoyl-ACPNAD+ oxidoreductase (A-specific) (EAR8M10x)
   8-methyl-trans-dec-2-enoyl-ACP + H+ + NADH → 8-methyl-decanoyl-ACP + NAD+  (cytosol)

51. 8-methyl-decanoyl-ACPmalonyl-[acyl-carrier-protein] C-acyltransferase (decarboxylating) (3OAS8M10)
   8-methyl-decanoyl-ACP + H+ + Malonyl-[acyl-carrier protein] → 10-methyl-3-oxo-dodecanoyl-ACP + acyl carrier protein + CO2  (cytosol)
   Genes: (Eggerthella_lenta_ATCC25559.CDS.1661_CDS or Eggerthella_lenta_ATCC25559.CDS.1661) and (Eggerthella_lenta_ATCC25559.CDS.2264 or Eggerthella_lenta_ATCC25559.CDS.2264_CDS)

52. 10-methyl-3-oxo-dodecanoyl-ACPNADP+ oxidoreductase (3OAR10M12)
   10-methyl-3-oxo-dodecanoyl-ACP + H+ + NADPH ⇌ 10-methyl-3-hydroxy-dodecanoyl-ACP + NADP+  (cytosol)
   Genes: Eggerthella_lenta_ATCC25559.CDS.1662 or Eggerthella_lenta_ATCC25559.CDS.1974 or Eggerthella_lenta_ATCC25559.CDS.1662_CDS or Eggerthella_lenta_ATCC25559.CDS.2738_CDS or Eggerthella_lenta_ATCC25559.CDS.1974_CDS or Eggerthella_lenta_ATCC25559.CDS.2738

53. 10-methyl-3-hydroxy-dodecanoyl-ACP hydro-lyase (3HAD10M12)
   10-methyl-3-hydroxy-dodecanoyl-ACP → 10-methyl-trans-dodec-2-enoyl-ACP + H2O  (cytosol)

54. 10-methyl-trans-dodec-2-enoyl-ACPNAD+ oxidoreductase (A-specific) (EAR10M12x)
   10-methyl-trans-dodec-2-enoyl-ACP + H+ + NADH → 10-methyl-dodecanoyl-ACP + NAD+  (cytosol)

55. 10-methyl-dodecanoyl-ACPmalonyl-[acyl-carrier-protein] C-acyltransferase (decarboxylating) (3OAS10M12)
   10-methyl-dodecanoyl-ACP + H+ + Malonyl-[acyl-carrier protein] → 12-methyl-3-oxo-tetra-decanoyl-ACP + acyl carrier protein + CO2  (cytosol)
   Genes: (Eggerthella_lenta_ATCC25559.CDS.1661_CDS or Eggerthella_lenta_ATCC25559.CDS.1661) and (Eggerthella_lenta_ATCC25559.CDS.2264 or Eggerthella_lenta_ATCC25559.CDS.2264_CDS)

56. 12-methyl-3-oxo-tetra-decanoyl-ACPNADP+ oxidoreductase (3OAR12M14)
   12-methyl-3-oxo-tetra-decanoyl-ACP + H+ + NADPH ⇌ 12-methyl-3-hydroxy-tetra-decanoyl-ACP + NADP+  (cytosol)
   Genes: Eggerthella_lenta_ATCC25559.CDS.2738 or Eggerthella_lenta_ATCC25559.CDS.1974_CDS or Eggerthella_lenta_ATCC25559.CDS.2738_CDS or Eggerthella_lenta_ATCC25559.CDS.1662_CDS or Eggerthella_lenta_ATCC25559.CDS.1974 or Eggerthella_lenta_ATCC25559.CDS.1662

57. 12-methyl-3-hydroxy-tetra-decanoyl-ACP hydro-lyase (3HAD12M14)
   12-methyl-3-hydroxy-tetra-decanoyl-ACP → 12-methyl-trans-tetra-dec-2-enoyl-ACP + H2O  (cytosol)

58. 12-methyl-trans-tetra-dec-2-enoyl-ACPNAD+ oxidoreductase (A-specific) (EAR12M14x)
   12-methyl-trans-tetra-dec-2-enoyl-ACP + H+ + NADH → 12-methyl-tetra-decanoyl-ACP + NAD+  (cytosol)

59. 12-methyl-tetra-decanoyl-ACPmalonyl-[acyl-carrier-protein] C-acyltransferase (decarboxylating) (3OAS12M14)
   12-methyl-tetra-decanoyl-ACP + H+ + Malonyl-[acyl-carrier protein] → 14-methyl-3-oxo-hexa-decanoyl-ACP + acyl carrier protein + CO2  (cytosol)
   Genes: (Eggerthella_lenta_ATCC25559.CDS.1661_CDS or Eggerthella_lenta_ATCC25559.CDS.1661) and (Eggerthella_lenta_ATCC25559.CDS.2264 or Eggerthella_lenta_ATCC25559.CDS.2264_CDS)

60. 14-methyl-3-oxo-hexa-decanoyl-ACPNADP+ oxidoreductase (3OAR14M16)
   14-methyl-3-oxo-hexa-decanoyl-ACP + H+ + NADPH ⇌ 14-methyl-3-hydroxy-hexa-decanoyl-ACP + NADP+  (cytosol)
   Genes: Eggerthella_lenta_ATCC25559.CDS.1662_CDS or Eggerthella_lenta_ATCC25559.CDS.1662 or Eggerthella_lenta_ATCC25559.CDS.1974 or Eggerthella_lenta_ATCC25559.CDS.1974_CDS or Eggerthella_lenta_ATCC25559.CDS.2738 or Eggerthella_lenta_ATCC25559.CDS.2738_CDS

61. 14-methyl-3-hydroxy-hexa-decanoyl-ACP hydro-lyase (3HAD14M16)
   14-methyl-3-hydroxy-hexa-decanoyl-ACP → 14-methyl-trans-hexa-dec-2-enoyl-ACP + H2O  (cytosol)

62. 14-methyl-trans-hexa-dec-2-enoyl-ACPNAD+ oxidoreductase (A-specific) (EAR14M16x)
   14-methyl-trans-hexa-dec-2-enoyl-ACP + H+ + NADH → 14-methyl-hexa-decanoyl-ACP + NAD+  (cytosol)

63. 4-methyl-pentanoyl-ACPmalonyl-[acyl-carrier-protein] C-acyltransferase (decarboxylating) (3OAS4M5)
   4-methyl-pentanoyl-ACP + H+ + Malonyl-[acyl-carrier protein] → 6-methyl-3-oxo-heptanoyl-ACP + acyl carrier protein + CO2  (cytosol)
   Genes: (Eggerthella_lenta_ATCC25559.CDS.1661 or Eggerthella_lenta_ATCC25559.CDS.1661_CDS) and (Eggerthella_lenta_ATCC25559.CDS.2264_CDS or Eggerthella_lenta_ATCC25559.CDS.2264)